Pathway: Starch and sucrose metabolism - Prochlorococcus marinus MIT 9313
KEGG pathway pmt00500
Organism: Prochlorococcus marinus MIT 9313 (Prokaryotes > Bacteria > Cyanobacteriota > Prochlorococcus)
The steps and any description are KEGG's general ones. This genome's genes are matched to them by orthology.
Class: Metabolism > Carbohydrate metabolism

[Glycogen biosynthesis, glucose-1P => glycogen/starch (module M00854, complete in this genome)]
Step 1: D-Glucose 1-phosphate => UDP-glucose. UTP + D-Glucose 1-phosphate <=> Diphosphate + UDP-glucose (R00289, EC 2.7.7.9). Catalysed by UTP---glucose-1-phosphate uridylyltransferase: PMT_2012.
Step 2: UDP-glucose => Amylose. Reaction R00292. No gene is listed for this step.
Step 3: From the substrate of step 1: D-Glucose 1-phosphate => ADP-glucose. ATP + D-Glucose 1-phosphate <=> Diphosphate + ADP-glucose (R00948, EC 2.7.7.27). Catalysed by glucose-1-phosphate adenylyltransferase: PMT_0566.
Step 4: ADP-glucose => Amylose. ADP-glucose + Amylose <=> ADP + Amylose (R02421, EC 2.4.1.21). Catalysed by starch synthase: PMT_0403.
Step 5: Amylose <=> Starch (R02110, EC 2.4.1.18). Catalysed by 1,4-alpha-glucan branching enzyme: PMT_0444; 1,4-alpha-glucan branching enzyme: PMT_1122.

[Glycogen degradation, glycogen => glucose-6P (module M00855, partly present)]
Step 1: Starch => D-Glucose 1-phosphate. Starch + Orthophosphate <=> Amylose + D-Glucose 1-phosphate (R02111, EC 2.4.1.1). Catalysed by glycogen phosphorylase: PMT_1946; 4-alpha-glucanotransferase: PMT_1071.
Step 2: D-Glucose 1-phosphate <=> D-Glucose 6-phosphate (R08639, EC 5.4.2.2). Catalysed by phosphoglucomutase: PMT_1614.

[Further reactions]
  Starch => Maltodextrin. Starch + n H2O <=> (n+1) Maltodextrin (R11261, EC 3.2.1.68). Catalysed by isoamylase: PMT_1397.
  D-Glucose => D-Glucose 6-phosphate. ATP + D-Glucose <=> ADP + D-Glucose 6-phosphate (R00299, EC 2.7.1.2). Catalysed by glucokinase: PMT_0425; glucokinase: PMT_0437.
  D-Glucose 6-phosphate <=> D-Fructose 6-phosphate (R00771, EC 5.3.1.9). Catalysed by glucose-6-phosphate isomerase: PMT_0714.
  Cellobiose => D-Glucose. Cellobiose + H2O <=> 2 D-Glucose (R00306, EC 3.2.1.21). Catalysed by beta-glucosidase: PMT_1964.
  Cellodextrin => Cellobiose + D-Glucose. Cellodextrin + (n-2) H2O <=> (n-2) D-Glucose + Cellobiose (R02887, EC 3.2.1.21). Catalysed by beta-glucosidase: PMT_1964.
  Starch <=> Dextrin + Maltose (R02112, EC 3.2.1.133). Catalysed by cyclomaltodextrinase / maltogenic alpha-amylase / neopullulanase: PMT_0192.
  Maltose => D-Glucose + Amylose. Amylose + n D-Glucose <=> n Maltose (R05196, EC 2.4.1.25). Catalysed by 4-alpha-glucanotransferase: PMT_1071.
  Cyclomaltodextrin => Maltodextrin. Cyclomaltodextrin + H2O <=> Maltodextrin (R03122, EC 3.2.1.54). Catalysed by cyclomaltodextrinase / maltogenic alpha-amylase / neopullulanase: PMT_0192.
  Maltodextrin => Maltose. Maltodextrin + H2O <=> Maltose (R11262, EC 3.2.1.133). Catalysed by cyclomaltodextrinase / maltogenic alpha-amylase / neopullulanase: PMT_0192.
  UDP-glucose => Sucrose 6'-phosphate. UDP-glucose + D-Fructose 6-phosphate <=> UDP + Sucrose 6'-phosphate (R00766, EC 2.4.1.14). Catalysed by sucrose-phosphate synthase: PMT_2268.
  D-Fructose => D-Fructose 6-phosphate. ATP + D-Fructose <=> ADP + D-Fructose 6-phosphate (R00760, EC 2.7.1.4). Catalysed by fructokinase: PMT_0136.
  beta-D-Glucoside => D-Glucose. beta-D-Glucoside + H2O <=> D-Glucose + ROH (R03527, EC 3.2.1.21). Catalysed by beta-glucosidase: PMT_1964.

[Modules complete in this genome]
  Glycogen biosynthesis, glucose-1P => glycogen/starch (M00854)
